SRR9220163.asm1 (Gibbons-Lab/2021_microbiome_course_data): Glutamate metabolism
Organism: an organism or community that the file does not name
8 reactions and 13 genes.
The model file names no subsystems; reactions are grouped by the subsystem or pathway that their identifiers have in BiGG, VMH, KEGG or MetaCyc, so a group may be only a fragment of its pathway.

reaction | equation | compartment | EC | gene rule | PMID
Glutaminase | L-Glutamine + H2O → L-Glutamate + Ammonium | periplasm | 1.4.1.13, 1.4.7.1, 3.5.1.2, 3.5.1.38, 4.3.3.6, 6.3.4.2, 6.3.5.2, 6.3.5.4, 6.3.5.5 | k141_20_19 | -
UDP N acetylglucosamine diphosphorylase | N-Acetyl-D-glucosamine 1-phosphate + H+ + UTP ⇌ Diphosphate + UDP-N-acetyl-D-galactosamine | cytosol | 2.7.7.23 | k141_51_39 | -
Glutamine synthetase | ATP + L-Glutamate + Ammonium → ADP + L-Glutamine + H+ + Phosphate | cytosol | 6.3.1.2 | k141_33_164 | -
Glutaminase | L-Glutamine + H2O → L-Glutamate + Ammonium | cytosol | 1.4.1.13, 1.4.7.1, 3.5.1.2, 3.5.1.38, 4.3.3.6, 6.3.4.2, 6.3.5.2, 6.3.5.4, 6.3.5.5 | k141_15_287 or k141_20_19 or k141_28_146 or k141_30_108 or k141_30_109 or k141_3_74 or k141_6_106 | -
Glutamate dehydrogenase  NAD | L-Glutamate + H2O + NAD+ ⇌ 2-Oxoglutarate + H+ + NADH + Ammonium | cytosol | 1.4.1.2, 1.4.1.3, 1.4.1.4 | k141_3_2 | -
Glutamate dehydrogenase (NADP) | L-Glutamate + H2O + NADP+ ⇌ 2-Oxoglutarate + H+ + NADPH + Ammonium | cytosol | 1.4.1.13, 1.4.1.3, 1.4.1.4 | k141_3_2 | -
Glutamate synthase  NADH2 | 2-Oxoglutarate + L-Glutamine + H+ + NADH → 2 L-Glutamate + NAD+ | cytosol | 1.4.1.14 | k141_30_147 or k141_33_206 or k141_6_106 | -
Glutamate synthase (NADPH) | 2-Oxoglutarate + L-Glutamine + H+ + NADPH → 2 L-Glutamate + NADP+ | cytosol | 1.4.1.13 | k141_33_206 or k141_6_106 or k141_9_4 | -